Alanine and aspartate metabolism in Escherichia coli KTE158
Subsystem of AGORA2 Escherichia coli KTE158, a genome-scale metabolic model of Escherichia coli KTE158, version 2.01. It holds 13 reactions and 20 genes.

1. Alanine Racemase, EC 5.1.1.1
   L-alanine <=> D-alanine  (cytosol)
   Genes: 1182731.3.211.peg or 1182731.3.2007.peg

2. D-alanine--D-alanine ligase (EC 6.3.2.4)
   2 D-alanine + ATP => ADP + D-Alanyl-D-alanine + H+ + phosphate  (cytosol)

3. D-Amino acid dehydrogenase, EC 1.4.99.1
   D-alanine + FAD + H2O => FADH2 + Ammonium + Pyruvate  (cytosol)
   Genes: WP_001266908.1 or A31C_RS13330

4. N-Acetyl-L-Aspartate Amidohydrolase, EC 3.5.1.15
   N-acetyl-L-aspartate(2-) + H2O => Acetate + L-aspartate  (cytosol)
   Genes: A31C_RS10580

5. Argininosuccinate Synthase, EC 6.3.4.5
   L-aspartate + ATP + L-citrulline => AMP + N(omega)-(L-Arginino)succinate + H+ + Diphosphate  (cytosol)
   Genes: 1182731.3.4086_23.peg

6. Argininosuccinate Lyase, EC 4.3.2.1
   N(omega)-(L-Arginino)succinate <=> L-arginine + Fumarate  (cytosol)
   Genes: 1182731.3.118_26.peg or 1182731.3.1897_25.peg

7. Asparagine Synthase (Glutamine-Hydrolysing), EC 6.3.5.4
   L-aspartate + ATP + L-glutamine + H2O => AMP + L-asparagine + L-glutamate + H+ + Diphosphate  (cytosol)
   Genes: 1182731.3.1380_11.peg

8. L Aspartate ammonia ligase ADP forming
   L-aspartate + ATP + Ammonium <=> ADP + L-asparagine + H+ + phosphate  (cytosol)
   Genes: A31C_RS04290

9. L-Asparagine Amidohydrolase / Cyanoamino Acid Metabolism / Nitrogen Metabolism Ec:3.5.1.1 Ec:3.5.1.38
   L-asparagine + H2O => L-aspartate + Ammonium  (cytosol)
   Genes: 1182731.3.2574_16.peg or 1182731.3.3797_15.peg

10. asparagine synthetase, EC 6.3.1.1
   L-aspartate + ATP + Ammonium => AMP + L-asparagine + H+ + Diphosphate  (cytosol)
   Genes: 1182731.3.4689.peg

11. L-aspartase, EC 4.3.1.1
   L-aspartate => Fumarate + Ammonium  (cytosol)
   Genes: WP_000069437.1 or A31C_RS21330

12. Aspartate Transaminase, EC 2.6.1.1
   2-Oxoglutarate + L-aspartate <=> L-glutamate + Oxaloacetate  (cytosol)
   Genes: 1182731.3.1700.peg or 1182731.3.2208.peg or 1182731.3.3508.peg

13. threo-3-hydroxy-L-aspartate ammonia-lyase
   threo-3-Hydroxy-L-aspartate <=> Ammonium + Oxaloacetate  (cytosol)
   Genes: WP_000695027.1 or A31C_RS16035

Genes: 1182731.3.211.peg, 1182731.3.2007.peg, 1182731.3.118_26.peg, 1182731.3.1897_25.peg, 1182731.3.4086_23.peg, 1182731.3.1380_11.peg, 1182731.3.4689.peg, A31C_RS04290, WP_000069437.1, A31C_RS21330, 1182731.3.1700.peg, 1182731.3.2208.peg, 1182731.3.3508.peg, WP_001266908.1, A31C_RS13330, A31C_RS10580, WP_000695027.1, A31C_RS16035, 1182731.3.2574_16.peg, 1182731.3.3797_15.peg